Pathway: ABC transporters - Sulfobacillus acidophilus DSM 10332
KEGG pathway sap02010
Organism: Sulfobacillus acidophilus DSM 10332 (Prokaryotes > Bacteria > Clostridia > Sulfobacillus)
The steps and any description are KEGG's general ones. This genome's genes are matched to them by orthology.
Class: Environmental Information Processing > Membrane transport

Interactions and regulation (reference wiring, genes placed by orthology)
- Orthophosphate is linked to the complex of Sulac_0739 [pstB]/Sulac_1042 [pstB] + Sulac_0738 [pstA]/Sulac_1039 [pstA] + Sulac_0737 [pstC]/Sulac_1040 [pstC] + Sulac_0736 [pstS]/Sulac_1041 [pstS] (relation type not given).
- Molybdate/Tungstate is linked to the complex of Sulac_0718 [wtpB] + Sulac_0717 [wtpA] (relation type not given).
- Lipopolysaccharide is linked to Sulac_2256 [wzm] (relation type not given).
- Taurine is linked to the complex of Sulac_3262 [tauC] + Sulac_3261 [tauA] (relation type not given).
- Heme is linked to the complex of Sulac_1514 [ccmA] + Sulac_1515 [ccmB] + Sulac_1516 [ccmC] (relation type not given).
- Maltose/Maltodextrin is linked to Sulac_2808 [msmX] (relation type not given).
- Galactose oligosaccharide/Cyclomaltodextrin/Maltodextrin is linked to Sulac_2808 [msmX] (relation type not given).
- L-Valine/L-Leucine/L-Isoleucine is linked to the complex of Sulac_3213 [livF]/Sulac_3220 [livF] + Sulac_3212 [livG]/Sulac_3221 [livG] + Sulac_3211 [livM]/Sulac_3223 [livM] + Sulac_3210 [livH]/Sulac_3222 [livH] + Sulac_3209 [livK]/Sulac_3224 [livK] (relation type not given).
- Melibiose/Raffinose/Isomaltotriose is linked to the complex of Sulac_2808 [msmX] + Sulac_2129 [msmG]/Sulac_2268 [msmG] + Sulac_2128 [msmF]/Sulac_2269 [msmF] + Sulac_2127 [msmE]/Sulac_2267 [msmE] (relation type not given).
- Mannitol/D-Sorbitol is linked to Sulac_2808 [msmX] (relation type not given).
- Sucrose/Maltose/alpha,alpha-Trehalose is linked to Sulac_2808 [msmX] (relation type not given).
- alpha,alpha-Trehalose/Maltose is linked to the complex of Sulac_2177 [thuG] + Sulac_2176 [thuF] + Sulac_2175 [thuE] (relation type not given).
- Cellobiose is linked to Sulac_2808 [msmX] (relation type not given).
- alpha-1,5-L-Arabinobiose/alpha-1,5-L-Arabinotriose/alpha-1,5-L-Arabinotetraose is linked to Sulac_2808 [msmX] (relation type not given).
- Chitobiose is linked to Sulac_2808 [msmX] (relation type not given).
- D-Glucose/D-Mannose is linked to the complex of Sulac_2808 [msmX] + Sulac_3251 [gtsC] + Sulac_3250 [gtsB] + Sulac_3249 [gtsA] (relation type not given).
- Adenosine/Inosine/Uridine is linked to the complex of Sulac_2851 [bmpA] + Sulac_2848 [nupC] + Sulac_2850 [nupA] + Sulac_2849 [nupB] (relation type not given).
- AI-2/D-Ribose/D-Xylose is linked to the complex of Sulac_2188 [rbsA] + Sulac_2189 [rbsC] + Sulac_2187 [rbsB] (relation type not given).
- Biotin is linked to Sulac_0918 [bioY] (relation type not given).
- Biotin is linked to Sulac_0918 [bioY] (relation type not given).

Genes
- Sulac_0717: tungstate/molybdate binding protein [K15495]
- Sulac_0718: binding-protein-dependent transport systems inner membrane component [K15496]
- Sulac_3261: ABC-type glycine betaine transport, periplasmic subunit [K15551]
- Sulac_3262: ABC-type transporter, integral membrane subunit [K15552]
- Sulac_2808: carbohydrate ABC transporter ATP-binding protein, CUT1 family [K10112; EC 7.5.2.-]
- Sulac_2127: carbohydrate ABC transporter substrate-binding protein, CUT1 family [K10117]
- Sulac_2267: carbohydrate ABC transporter substrate-binding protein, CUT1 family [K10117]
- Sulac_2128: ABC-type transporter, integral membrane subunit [K10118]
- Sulac_2269: carbohydrate ABC transporter membrane protein 1, CUT1 family [K10118]
- Sulac_2129: carbohydrate ABC transporter membrane protein 2, CUT1 family [K10119]
- Sulac_2268: ABC-type transporter, integral membrane subunit [K10119]
- Sulac_2175: carbohydrate ABC transporter substrate-binding protein, CUT1 family [K10236]
- Sulac_2176: carbohydrate ABC transporter membrane protein 1, CUT1 family [K10237]
- Sulac_2177: carbohydrate ABC transporter membrane protein 2, CUT1 family [K10238]
- Sulac_2851: nucleoside-binding protein [K07335]
- Sulac_2849: nucleoside ABC transporter membrane protein [K23535]
- Sulac_2848: nucleoside ABC transporter membrane protein [K23536]
- Sulac_2850: nucleoside ABC transporter ATP-binding protein [K23537]
- Sulac_3249: carbohydrate ABC transporter substrate-binding protein, CUT1 family [K17315]
- Sulac_3250: carbohydrate ABC transporter membrane protein 1, CUT1 family [K17316]
- Sulac_3251: carbohydrate ABC transporter membrane protein 2, CUT1 family [K17317]
- Sulac_2187: periplasmic binding protein/LacI transcriptional regulator [K10439]
- Sulac_2189: ribose ABC transporter membrane protein [K10440]
- Sulac_2188: monosaccharide ABC transporter ATP-binding protein, CUT2 family [K10441; EC 7.5.2.7]
- Sulac_0736: phosphate ABC transporter substrate-binding protein, PhoT family [K02040]
- Sulac_1041: phosphate ABC transporter, periplasmic phosphate-binding protein [K02040]
- Sulac_0737: phosphate ABC transporter membrane protein 1, PhoT family [K02037]
- Sulac_1040: phosphate ABC transporter membrane protein 1, PhoT family [K02037]
- Sulac_0738: phosphate ABC transporter membrane protein 2, PhoT family [K02038]
- Sulac_1039: phosphate ABC transporter membrane protein 2, PhoT family [K02038]
- Sulac_0739: phosphate ABC transporter ATP-binding protein, PhoT family [K02036; EC 7.3.2.1]
- Sulac_1042: Phosphate-transporting ATPase [K02036; EC 7.3.2.1]
- Sulac_3209: amino acid/amide ABC transporter substrate-binding protein, HAAT family [K01999]
- Sulac_3224: amino acid/amide ABC transporter substrate-binding protein, HAAT family [K01999]
- Sulac_3210: amino acid/amide ABC transporter membrane protein 1, HAAT family [K01997]
- Sulac_3222: amino acid/amide ABC transporter membrane protein 1, HAAT family [K01997]
- Sulac_3211: amino acid/amide ABC transporter membrane protein 2, HAAT family [K01998]
- Sulac_3223: amino acid/amide ABC transporter membrane protein 2, HAAT family [K01998]
- Sulac_3212: amino acid/amide ABC transporter ATP-binding protein 1, HAAT family [K01995]
- Sulac_3221: amino acid/amide ABC transporter ATP-binding protein 1, HAAT family [K01995]
- Sulac_3213: amino acid/amide ABC transporter ATP-binding protein 2, HAAT family [K01996]
- Sulac_3220: Sulfate-transporting ATPase [K01996]
- Sulac_0918: BioY protein [K03523]
- Sulac_2256: ABC-2 type transporter [K09690]
- Sulac_1516: cytochrome c assembly protein [K02195]
- Sulac_1515: cytochrome c-type biogenesis protein CcmB [K02194]
- Sulac_1514: heme exporter protein CcmA [K02193; EC 7.6.2.5]
- Sulac_2799: protein of unknown function DUF214 [K09811]
- Sulac_2800: cell division ATP-binding protein FtsE [K09812]
- Sulac_0878: Xenobiotic-transporting ATPase [K18889]
- Sulac_0879: Xenobiotic-transporting ATPase [K18890]
- Sulac_2046: ABC transporter, CydDC cysteine exporter (CydDC-E) family, permease/ATP-binding protein CydC [K16012]
- Sulac_2045: ABC transporter, CydDC cysteine exporter (CydDC-E) family, permease/ATP-binding protein CydD [K16013]
- Sulac_3316: Phosphonate-transporting ATPase [K05685; EC 7.6.2.-]
